Reactions with no subsystem in Clostridium phytofermentans (strain ATCC 700394 / DSM 18823 / ISDg) (part 2 of 4)
Subsystem of Path2Models BMID000000141295, a genome-scale metabolic model of Clostridium phytofermentans (strain ATCC 700394 / DSM 18823 / ISDg). It holds 597 reactions and 464 genes.

reaction | equation | compartment | EC | gene rule | PMID
MNXR24306_i | a polycistronic tRNA precursor ⇌ a polycistronic tRNA precursor + a tRNA precursor with a 5' extension and a long 3' trailer | intracellular | 3.1.26.12 | MetaCyc_GHCL_2603_MONOMER | -
MNXR37944_i | a tRNA precursor with a 5' extension and a long 3' trailer ⇌ a tRNA precursor with a 5' extension + a nucleoside monophosphate | intracellular | 3.1.13.1 | MetaCyc_GHCL_2919_MONOMER | -
MNXR38004_i | a nucleoside monophosphate ⇌ mutated tRNA | intracellular | 3.1.13.1 | MetaCyc_GHCL_2919_MONOMER | -
MNXR59141_i: Deoxynucleoside triphosphate:DNA deoxynucleotidyltransferase | 2'-deoxyribonucleoside triphosphate + DNA ⇌ diphosphate(3-) + DNA | intracellular | 2.7.7.31, 2.7.7.49, 2.7.7.7 | MetaCyc_GHCL_2002_MONOMER or MetaCyc_GHCL_2_MONOMER or MetaCyc_GHCL_57_MONOMER or MetaCyc_GHCL_167_MONOMER or MetaCyc_GHCL_356_MONOMER or MetaCyc_GHCL_2661_MONOMER or MetaCyc_GHCL_2769_MONOMER or MetaCyc_GHCL_2845_MONOMER or MetaCyc_GHCL_3987_MONOMER or MetaCyc_GHCL_3997_MONOMER or MetaCyc_GHCL_3202_MONOMER | -
MNXR61938_i | DNA + NAD(+) + (deoxynucleotides)(m) ⇌ AMP + beta-nicotinamide D-ribonucleotide + (deoxynucleotides)(m) | intracellular | 6.5.1.2 | MetaCyc_GHCL_1770_MONOMER or MetaCyc_GHCL_2979_MONOMER | -
MNXR61937_i | diphosphate(3-) + AMP + deoxyribonucleotide ⇌ deoxyribonucleotide + ATP + (deoxynucleotides)(m) | intracellular | 6.5.1.1 | MetaCyc_GHCL_1770_MONOMER | -
MNXR63932_i | H(+) + a 1,2-diacylglycerol-3-phosphate + CTP(3-) ⇌ diphosphate(3-) + a CDP-2,3,4-saturated-diacylglycerol | intracellular | 2.7.7.41 | MetaCyc_GHCL_2665_MONOMER | -
MNXR63196_i | 2 H(+) + diphosphate(3-) + AMP + a [tRNAIle2]-2-lysidine34 ⇌ a [tRNAIle2]-cytidine34 + ATP + L-lysinium(1+) | intracellular | 6.3.4.19 | MetaCyc_GHCL_158_MONOMER | -
MNXR20784_i | H(+) + canavaninosuccinate + diphosphate(3-) + AMP ⇌ O-ureidohomoserine + ATP + L-aspartate(1-) | intracellular | 6.3.4.5 | MetaCyc_GHCL_1971_MONOMER | -
MNXR23556_i | carbamoyl phosphate(2-) + L-canaline ⇌ O-ureidohomoserine + phosphate | intracellular | 2.1.3.- | MetaCyc_GHCL_464_MONOMER | -
MNXR8594_i: L-aspartate:NADP+ oxidoreductase (deaminating) | H2O + L-aspartate(1-) + NADP(+) ⇌ H(+) + NH4(+) + oxaloacetate + NADPH | intracellular | 1.4.1.21 | MetaCyc_GHCL_2165_MONOMER | -
MNXR14767_i: Cystathionine L-homocysteine-lyase (deaminating) | H2O + cystathionine ⇌ homocysteine zwitterion + NH4(+) + pyruvate | intracellular | 4.4.1.8 | Cphy_0455 or Cphy_1227 | -
MNXR2930_i | H(+) + 2 L-methionine zwitterion ⇌ S-methyl-L-methionine zwitterion + homocysteine zwitterion | intracellular | 2.1.1.10 | MetaCyc_GHCL_3315_MONOMER | -
MNXR21402_i | N-acetylmuramoyl-L-alanyl-D-isoglutaminyl-N-(β-D-asparatyl)-L-lysyl-D-alanine-diphosphoundecaprenyl-N-acetylglucosamine + NH4(+) ⇌ N-acetylmuramoyl-L-alanyl-D-isoglutaminyl-N-(β-D-asparaginyl)-L-lysyl-D-alanine-diphosphoundecaprenyl-N-acetylglucosamine + H2O | intracellular | - | - | -
MNXR62355_i | H(+) + a peptidoglycan dimer (tetrapeptide) + Undecaprenyl diphosphate ⇌ 2 N-acetylmuramoyl-L-alanyl-D-isoglutaminyl-N-(β-D-asparaginyl)-L-lysyl-D-alanine-diphosphoundecaprenyl-N-acetylglucosamine | intracellular | 2.4.1.129 | MetaCyc_GHCL_2516_MONOMER or MetaCyc_GHCL_2517_MONOMER | -
MNXR21404_i | H(+) + N-acetylmuramoyl-L-alanyl-D-glutamyl-L-lysyl-D-alanine-diphosphoundecaprenyl-N-acetylglucosamine + NH4(+) ⇌ H(+) + N-acetylmuramoyl-L-alanyl-D-isoglutaminyl-L-lysyl-D-alanyl-diphosphoundecaprenyl-N-acetylglucosamine + H2O | intracellular | - | - | -
MNXR21403_i | H(+) + N-acetylmuramoyl-L-alanyl-D-isoglutaminyl-N-(β-D-asparatyl)-L-lysyl-D-alanine-diphosphoundecaprenyl-N-acetylglucosamine + ADP + phosphate ⇌ N-acetylmuramoyl-L-alanyl-D-isoglutaminyl-L-lysyl-D-alanyl-diphosphoundecaprenyl-N-acetylglucosamine + ATP + D-aspartate(1-) | intracellular | 6.3.1.12 | - | -
MNXR37249_i | H2O + 4-aminoimidazole ⇌ 2 H(+) + NH4(+) + 4-imidazolone | intracellular | 3.5.4.8 | - | -
MNXR37275_i | H(+) + H2O + 4-imidazolone ⇌ N-formimidoylglycine zwitterion | intracellular | 3.5.2.- | - | -
MNXR55115_i | H(+) + H(+) + 3-ureido-isobutyrate + H2O ⇌ CO(2) + NH4(+) + (R)-3-aminoisobutyric acid zwitterion | intracellular | 3.5.1.6 | - | -
MNXR3069_i | D-threo-isocitrate(3-) + NADP(+) ⇌ CO(2) + 2-oxoglutarate + NADPH | intracellular | 1.1.1.42 | MetaCyc_GHCL_3150_MONOMER | -
MNXR3068_i | D-threo-isocitrate(3-) + NAD(+) ⇌ NADH(2-) + CO(2) + 2-oxoglutarate | intracellular | 1.1.1.286, 1.1.1.41 | MetaCyc_GHCL_3150_MONOMER | -
MNXR55423_i: R09094 | H(+) + formate ⇌ CO(2) + H2 | intracellular | - | MetaCyc_GHCL_1775_MONOMER | -
MNXR64061_i | H(+) + 2-carboxyl-cerotoyl-CoA ⇌ hexacosanoyl-CoA + CO(2) | intracellular | 6.4.1.3 | MetaCyc_GHCL_2477_MONOMER | -
MNXR731_i: R03758 | 2 H(+) + L-2-amino-3-oxobutanoate ⇌ ammonioacetone + CO(2) | intracellular | 1.1.1.103 | - | -
MNXR63219_i | H(+) + a 2(R)-hydroperoxy fatty acid ⇌ CO(2) + H2O + fatty aldehyde | intracellular | - | - | -
MNXR37884_i | CO(2) + a 3-oxo-myristoyl-[acp] + holo-[acyl-carrier protein] ⇌ a dodecanoyl-[acp] + a malonyl-[acp] | intracellular | 2.3.1.41 | - | -
MNXR37883_i | CO(2) + a 3-oxo-dodecanoyl-[acp] + holo-[acyl-carrier protein] ⇌ a decanoyl-[acp] + a malonyl-[acp] | intracellular | 2.3.1.41 | - | -
MNXR23951_i | H(+) + NADH(2-) + a trans-Δ2-decenoyl-[acp] ⇌ a decanoyl-[acp] + NAD(+) | intracellular | 1.3.1.9 | - | -
MNXR62045_i | 5 H(+) + NADH(2-) + L-glutamine residue ⇌ 4 H(+) + an ubiquinol + NAD(+) | intracellular | 1.6.5.3 | MetaCyc_GHCL_107_MONOMER or MetaCyc_GHCL_1773_MONOMER or MetaCyc_GHCL_3873_MONOMER | -
MNXR62271_i | ethanol + L-glutamine residue ⇌ an ubiquinol + acetaldehyde | intracellular | 1.1.5.5 | MetaCyc_GHCL_1220_MONOMER or MetaCyc_GHCL_4001_MONOMER | -
MNXR63900_i | L-glutamine residue + sn-glycerol 3-phosphate(2-) ⇌ an ubiquinol + glycerone phosphate | intracellular | 1.1.5.3 | - | -
MNXR63948_i | (S)-dihydroorotate + L-glutamine residue ⇌ an ubiquinol + orotate | intracellular | 1.3.5.2, 1.3.99.11 | MetaCyc_GHCL_2326_MONOMER | -
MNXR1539_i: Phosphoenolpyruvate:glycerone phosphotransferase | pyruvate + glycerone phosphate ⇌ glycerone + phosphoenolpyruvate | intracellular | 2.7.1.121 | MetaCyc_GHCL_1305_MONOMER | -
MNXR6776_i | oxaloacetate + phosphate ⇌ bicarbonate + phosphoenolpyruvate | intracellular | 4.1.1.31 | - | -
MNXR62080_i | H(+) + ADP + phosphate + (S)-methylmalonyl-CoA ⇌ ATP + bicarbonate + propanoyl-CoA | intracellular | 6.4.1.3 | MetaCyc_GHCL_2477_MONOMER | -
MNXR61852_i | H(+) + ADP + phosphate + malonyl-CoA ⇌ acetyl-CoA(4-) + ATP + bicarbonate | intracellular | 6.4.1.2 | MetaCyc_GHCL_562_MONOMER or MetaCyc_GHCL_564_MONOMER or MetaCyc_GHCL_566_MONOMER | -
MNXR1067_i: R07641 | 2 H(+) + carbamoyl phosphate(2-) + 2 ADP + phosphate ⇌ NH4(+) + 2 ATP + bicarbonate | intracellular | 6.3.4.16, 6.3.5.5 | MetaCyc_GHCL_583_MONOMER | -
MNXR20175_i | H(+) + a carboxylated-biotinylated [BCCP dimer] + ADP + phosphate ⇌ ATP + bicarbonate + a biotinylated [BCCP dimer] | intracellular | 6.3.4.14 | MetaCyc_GHCL_564_MONOMER | -
MNXR63875_i | a biotinylated [BCCP dimer] + malonyl-CoA ⇌ a carboxylated-biotinylated [BCCP dimer] + acetyl-CoA(4-) | intracellular | 6.4.1.2 | MetaCyc_GHCL_566_MONOMER | -
MNXR61851_i | CoA + acetoacetyl-CoA ⇌ 2 acetyl-CoA(4-) | intracellular | 2.3.1.9 | - | -
MNXR20687_i | acetoacetate + L-3-aminobutanoyl-CoA(3-) ⇌ acetyl-CoA(4-) + (5S)-5-amino-3-oxohexanoic acid zwitterion | intracellular | - | - | -
MNXR22522_i | 2 H2O + acetyl-CoA(4-) ⇌ 5 H(+) + CoA + glyoxylate | intracellular | - | - | -
MNXR62931_i | H(+) + 2-iminoacetate + H2O ⇌ NH4(+) + glyoxylate | intracellular | 1.4.3.19 | - | -
MNXR37222_i | 4 H(+) + H2O + 4 porphobilinogen(1-) ⇌ 4 H(+) + 4 NH4(+) + hydroxymethylbilane | intracellular | 2.5.1.61 | MetaCyc_GHCL_1412_MONOMER or MetaCyc_GHCL_1826_MONOMER | -
MNXR1428_i: 2,3-diaminopropanoate ammonia-lyase (adding water; pyruvate-forming) | H(+) + 3-amino-L-alanine + H2O ⇌ 2 NH4(+) + pyruvate | intracellular | 4.3.1.15 | MetaCyc_GHCL_1541_MONOMER | -
MNXR35946_i: Monocarboxylic acid amide amidohydrolase | H2O + monocarboxylic acid amide ⇌ H(+) + NH4(+) + fatty acid anion | intracellular | 3.5.1.4 | MetaCyc_GHCL_681_MONOMER | -
MNXR54127_i: N-Acyl-L-aspartate amidohydrolase | H2O + N-acyl-L-aspartic acid ⇌ L-aspartate(1-) + fatty acid anion | intracellular | 3.5.1.15 | MetaCyc_GHCL_3413_MONOMER or MetaCyc_GHCL_3414_MONOMER | -
MNXR7114_i: aldehyde:NADP+ oxidoreductase | H2O + aldehyde + NADP(+) ⇌ 2 H(+) + NADPH + fatty acid anion | intracellular | 1.2.1.4, 1.2.1.5 | MetaCyc_GHCL_1001_MONOMER or MetaCyc_GHCL_1219_MONOMER or MetaCyc_GHCL_1458_MONOMER or MetaCyc_GHCL_2458_MONOMER or MetaCyc_GHCL_3095_MONOMER | -
MNXR24226_i | H(+) + NH4(+) ⇌ NH4(+) | intracellular | - | - | -
MNXR56686_i: RCH2NH2:oxygen oxidoreductase(deaminating)(flavin-containing) | H2O + dioxygen + an alkylamine ⇌ H(+) + NH4(+) + hydrogen peroxide + aldehyde | intracellular | 1.4.3.10, 1.4.3.12, 1.4.3.21, 1.4.3.22, 1.4.3.4, 1.4.3.5, 1.4.3.8 | MetaCyc_GHCL_2967_MONOMER | -
MNXR61854_i | pyruvate + N-acetyl-alpha-D-mannosamine ⇌ N-acetylneuraminate | intracellular | 4.1.3.3 | MetaCyc_GHCL_3552_MONOMER | -
MNXR61613_i | pyruvate + 3'-phospho-L-histidine ⇌ a [protein]-L-histidine + phosphoenolpyruvate | intracellular | 2.7.3.9 | MetaCyc_GHCL_1811_MONOMER or MetaCyc_GHCL_3980_MONOMER | -
MNXR19579_i | H(+) + a protein N-phospho-L-histidine + ADP ⇌ ATP + a [protein]-L-histidine | intracellular | 2.7.13.3 | MetaCyc_GHCL_289_MONOMER or MetaCyc_GHCL_396_MONOMER or MetaCyc_GHCL_1067_MONOMER or MetaCyc_GHCL_3797_MONOMER or MetaCyc_GHCL_3874_MONOMER or MetaCyc_GHCL_4014_MONOMER or MetaCyc_GHCL_554_MONOMER or MetaCyc_GHCL_1995_MONOMER or MetaCyc_GHCL_2163_MONOMER or MetaCyc_GHCL_2872_MONOMER or MetaCyc_GHCL_3946_MONOMER | -
MNXR62005_i | 3'-phospho-L-histidine + alpha-lactose ⇌ lactose 6-phosphate + a [protein]-L-histidine | intracellular | 2.7.1.69 | MetaCyc_GHCL_1809_MONOMER | -
MNXR61950_i | H2O + a [protein]-L-histidine + D-fructofuranose 1-phosphate(2-) ⇌ keto-D-fructose + 3'-phospho-L-histidine | intracellular | 2.7.1.69 | MetaCyc_GHCL_1809_MONOMER | -
MNXR61962_i | D-glucopyranose ⇌ keto-D-fructose | intracellular | 5.3.1.5 | MetaCyc_GHCL_1260_MONOMER | -
MNXR20535_i | H(+) + NADH(2-) + keto-D-fructose ⇌ D-mannitol + NAD(+) | intracellular | 1.1.1.67 | MetaCyc_GHCL_1104_MONOMER | -
MNXR17174_i: mannitol:NAD+ 1-oxidoreductase | H(+) + NADH(2-) + D-mannopyranose ⇌ D-mannitol + NAD(+) | intracellular | 1.1.1.255 | MetaCyc_GHCL_1104_MONOMER | -
MNXR22664_i | H(+) + NADH(2-) + dipicolinate ⇌ NAD(+) + (S)-2,3-dihydrodipicolinate | intracellular | - | MetaCyc_GHCL_1291_MONOMER | -
MNXR23954_i | H(+) + NADH(2-) + a trans hexadecenoyl-[acp] ⇌ a palmitoyl-[acp] + NAD(+) | intracellular | 1.3.1.9 | - | -
MNXR38007_i | 1-palmitoyl-sn-glycerol 3-phosphate + a palmitoyl-[acp] ⇌ dipalmitoyl phosphatidate + holo-[acyl-carrier protein] | intracellular | 2.3.1.51 | - | -
MNXR37889_i | petroselinate + holo-[acyl-carrier protein] ⇌ a petroselinoyl-[acp] + H2O | intracellular | 3.1.2.14 | - | -
MNXR37887_i | H2O + a palmitoyl-[acp] ⇌ H(+) + palmitate + holo-[acyl-carrier protein] | intracellular | 3.1.2.14 | - | -
MNXR37882_i | CO(2) + a 3-oxo-decanoyl-[acp] + holo-[acyl-carrier protein] ⇌ an octanoyl-[acp] + a malonyl-[acp] | intracellular | 2.3.1.41 | - | -
MNXR23950_i | H(+) + NADH(2-) + a trans oct-2-enoyl-[acp] ⇌ an octanoyl-[acp] + NAD(+) | intracellular | 1.3.1.9 | - | -
MNXR23952_i | H(+) + NADH(2-) + a trans dodec-2-enoyl-[acp] ⇌ a dodecanoyl-[acp] + NAD(+) | intracellular | 1.3.1.9 | - | -
MNXR23949_i | H(+) + NADH(2-) + a trans hex-2-enoyl-[acp] ⇌ a hexanoyl-[acp] + NAD(+) | intracellular | 1.3.1.9 | - | -
MNXR37881_i | CO(2) + a 3-oxo-octanoyl-[acp] + holo-[acyl-carrier protein] ⇌ a malonyl-[acp] + a hexanoyl-[acp] | intracellular | 2.3.1.41 | - | -
MNXR37880_i | CO(2) + a 3-oxo-hexanoyl-[acp] + holo-[acyl-carrier protein] ⇌ a butyryl-[acp] + a malonyl-[acp] | intracellular | 2.3.1.41 | - | -
MNXR23948_i | H(+) + NADH(2-) + a crotonyl-[acp] ⇌ a butyryl-[acp] + NAD(+) | intracellular | 1.3.1.9 | - | -
MNXR26379_i | 2 H(+) + NADH(2-) + urate ⇌ 9H-xanthine + H2O + NAD(+) | intracellular | 1.17.1.4 | MetaCyc_GHCL_1560_MONOMER | -
MNXR8037_i: fluoroacetaldehyde:NAD+ oxidoreductase | H2O + fluoroacetaldehyde + NAD(+) ⇌ 2 H(+) + NADH(2-) + fluoroacetate | intracellular | 1.2.1.69 | - | -
MNXR22349_i | NADH(2-) + H2O ⇌ (6R)-6beta-hydroxy-1,4,5,6-tetrahydronicotinamide adenine dinucleotide | intracellular | - | - | -
MNXR22348_i | NADH(2-) + H2O ⇌ (6S)-6beta-hydroxy-1,4,5,6-tetrahydronicotinamide adenine dinucleotide | intracellular | - | - | -
RXN66-479 | phytenal: C20H38O + NAD(+) + H2O ⇌ phytenate: C20H37O2 + NADH(2-) + 2 H(+) | intracellular | - | - | -
MNXR20704_i | H2O + octanal + NAD(+) ⇌ 2 H(+) + NADH(2-) + octanoate | intracellular | 1.2.1.3 | MetaCyc_GHCL_1001_MONOMER or MetaCyc_GHCL_1219_MONOMER or MetaCyc_GHCL_1458_MONOMER or MetaCyc_GHCL_2458_MONOMER or MetaCyc_GHCL_3095_MONOMER | -
MNXR37315_i | a 3-oxo-cis-Δ7-tetradecenoyl-[acp] + CO(2) + holo-[acyl-carrier protein] ⇌ a cis-Δ5-dodecenoyl-[acp] + a malonyl-[acp] | intracellular | 2.3.1.41 | - | -
MNXR24132_i | H(+) + a trans-Δ3-cis-Δ5-dodecenoyl-[acp] + NADPH ⇌ a cis-Δ5-dodecenoyl-[acp] + NADP(+) | intracellular | 1.3.1.10 | - | -
MNXR23864_i | H(+) + NADPH + a 3-oxo-hexanoyl-[acp] ⇌ an (R)-3-hydroxyhexanoyl-[acp] + NADP(+) | intracellular | 1.1.1.100 | MetaCyc_GHCL_560_MONOMER | -
MNXR23865_i | H2O + a trans hex-2-enoyl-[acp] ⇌ an (R)-3-hydroxyhexanoyl-[acp] | intracellular | 4.2.1.59 | - | -
MNXR64086_i | H(+) + a cis-delta17-3-oxo-C36:1-[acp] + NADPH ⇌ a cis-delta17-3-hydroxyC36:1-[acp] + NADP(+) | intracellular | 1.1.1.100 | MetaCyc_GHCL_560_MONOMER | -
MNXR62733_i | H(+) + NADPH + 3-oxo-eicosatrienoyl-CoA ⇌ NADP(+) + 3-hydroxy-eicosatrienoyl-CoA | intracellular | 1.1.1.100 | MetaCyc_GHCL_560_MONOMER | -
MNXR23861_i | H(+) + NADPH + an acetoacetyl-[acp] ⇌ NADP(+) + a (R)-3-hydroxybutanoyl-[acp] | intracellular | 1.1.1.100 | MetaCyc_GHCL_560_MONOMER | -
MNXR20006_i | H2O + a crotonyl-[acp] ⇌ a (R)-3-hydroxybutanoyl-[acp] | intracellular | 4.2.1.59 | - | -
MNXR64075_i | H(+) + a cis,cis-delta11,23-3-oxo-C42:2-[acp] + NADPH ⇌ a cis,cis-delta11,23-3-hydroxyC42:2-[acp] + NADP(+) | intracellular | 1.1.1.100 | MetaCyc_GHCL_560_MONOMER | -
MNXR23874_i | H(+) + NADPH + a 3-oxo-dodecanoyl-[acp] ⇌ a (R)-3-hydroxydodecanoyl-[acp] + NADP(+) | intracellular | 1.1.1.100 | MetaCyc_GHCL_560_MONOMER | -
MNXR23875_i | H2O + a trans dodec-2-enoyl-[acp] ⇌ a (R)-3-hydroxydodecanoyl-[acp] | intracellular | 4.2.1.59 | - | -
MNXR64058_i | H(+) + a cis,cis-delta5,17-3-oxo-C36:2-[acp] + NADPH ⇌ a cis,cis-delta5,17-3-hydroxyC36:2[acp] + NADP(+) | intracellular | 1.1.1.100 | MetaCyc_GHCL_560_MONOMER | -
MNXR64025_i | H(+) + a cis,cis-delta17,35-3-oxo-C54:2-[acp] + NADPH ⇌ a cis,cis-delta17,35-3-hydroxyC54:2-[acp] + NADP(+) | intracellular | 1.1.1.100 | MetaCyc_GHCL_560_MONOMER | -
MNXR5632_i | H(+) + oxalatosuccinate(3-) + NADPH ⇌ D-threo-isocitrate(3-) + NADP(+) | intracellular | 1.1.1.-, 1.1.1.42 | - | -
MNXR444_i | H2O + cis-aconitate(3-) ⇌ D-threo-isocitrate(3-) | intracellular | 4.2.1.3 | - | -
MNXR23871_i | H(+) + NADPH + a 3-oxo-decanoyl-[acp] ⇌ NADP(+) + an (R)-3-hydroxydecanoyl-[acp] | intracellular | 1.1.1.100 | MetaCyc_GHCL_560_MONOMER | -
MNXR20342_i | H2O + a trans-Δ2-decenoyl-[acp] ⇌ an (R)-3-hydroxydecanoyl-[acp] | intracellular | 4.2.1.59 | - | -
MNXR64037_i | H(+) + a cis,cis-delta9,21-3-oxo-C40:2-[acp] + NADPH ⇌ a cis,cis-delta9,21-3-hydroxyC40:2-[acp] + NADP(+) | intracellular | 1.1.1.100 | MetaCyc_GHCL_560_MONOMER | -
MNXR23868_i | H(+) + NADPH + a 3-oxo-octanoyl-[acp] ⇌ a (R)-3-hydroxyoctanoyl-[acp] + NADP(+) | intracellular | 1.1.1.100 | MetaCyc_GHCL_560_MONOMER | -
MNXR20007_i | H2O + a trans oct-2-enoyl-[acp] ⇌ a (R)-3-hydroxyoctanoyl-[acp] | intracellular | 4.2.1.59 | - | -
MNXR24442_i | NADPH + a 3-oxo-behenoyl-[acp] ⇌ NADP(+) + a (R)-3-hydroxybehenoyl-[acp] | intracellular | 1.1.1.100 | MetaCyc_GHCL_560_MONOMER | -
MNXR24505_i | H2O + a trans-docos-2-enoyl-[acp] ⇌ a (R)-3-hydroxybehenoyl-[acp] | intracellular | 4.2.1.- | - | -
MNXR64011_i | H(+) + a cis,cis-delta13,31-3-oxo-C50:2-[acp] + NADPH ⇌ a cis,cis-delta13,31-3-hydroxy C50:2-[acp] + NADP(+) | intracellular | 1.1.1.100 | MetaCyc_GHCL_560_MONOMER | -
MNXR24130_i | H(+) + a 3-oxo-cis-Δ5-dodecenoyl-[acp] + NADPH ⇌ a 3R-hydroxy cis Δ5-dodecenoyl-[acp] + NADP(+) | intracellular | 1.1.1.100 | MetaCyc_GHCL_560_MONOMER | -
MNXR24131_i | a trans-Δ3-cis-Δ5-dodecenoyl-[acp] + H2O ⇌ a 3R-hydroxy cis Δ5-dodecenoyl-[acp] | intracellular | 4.2.1.59 | MetaCyc_GHCL_563_MONOMER | -
MNXR23878_i | H(+) + NADPH + a 3-oxo-myristoyl-[acp] ⇌ NADP(+) + an (3R)-3-hydroxymyristoyl-[acp] | intracellular | 1.1.1.100 | MetaCyc_GHCL_560_MONOMER | -
MNXR23879_i | H2O + a trans tetradec-2-enoyl-[acp] ⇌ an (3R)-3-hydroxymyristoyl-[acp] | intracellular | 4.2.1.59 | - | -
MNXR64052_i | H(+) + a cis-delta7-3-oxo-C26:1-[acp] + NADPH ⇌ a cis-delta7-3-hydroxyC26:1-[acp] + NADP(+) | intracellular | 1.1.1.100 | MetaCyc_GHCL_560_MONOMER | -
MNXR64073_i | H(+) + a cis,cis-delta9,27-3-oxo-C46:2-[acp] + NADPH ⇌ a cis,cis-delta9,27-3-hydroxyC46:2-[acp] + NADP(+) | intracellular | 1.1.1.100 | MetaCyc_GHCL_560_MONOMER | -
MNXR64065_i | H(+) + a cis,cis-delta15,27-3-oxo-C46:2-[acp] + NADPH ⇌ a cis,cis-delta15,27-3-hydroxyC46:2-[acp] + NADP(+) | intracellular | 1.1.1.100 | MetaCyc_GHCL_560_MONOMER | -
MNXR64059_i | H(+) + a cis,cis-delta19,37-3-oxo-C56:2-[acp] + NADPH ⇌ a cis,cis-delta19,37-3-hydroxy-C56:2-[acp] + NADP(+) | intracellular | 1.1.1.100 | MetaCyc_GHCL_560_MONOMER | -
MNXR64051_i | H(+) + a cis-delta15-3-oxo-C34:1-[acp] + NADPH ⇌ a cis-delta15-3-hydroxyC34:1-[acp] + NADP(+) | intracellular | 1.1.1.100 | MetaCyc_GHCL_560_MONOMER | -
MNXR64039_i | H(+) + a cis-delta13-3-oxo-C32:1-[acp] + NADPH ⇌ a cis-delta13-3-hydroxyC32:1-[acp] + NADP(+) | intracellular | 1.1.1.100 | MetaCyc_GHCL_560_MONOMER | -
MNXR23888_i | H(+) + a 3-oxo-petroslinoyl-[acp] + NADPH ⇌ a (R)-3-hydroxypetroselinoyl-[acp] + NADP(+) | intracellular | 1.1.1.100 | MetaCyc_GHCL_560_MONOMER | -
MNXR23889_i | a petrosel-2-enoyl-[acp] + H2O ⇌ a (R)-3-hydroxypetroselinoyl-[acp] | intracellular | 4.2.1.- | - | -
MNXR19616_i | H(+) + NADPH + a 3-oxoacyl-[acp] ⇌ NADP(+) + a (3R)-3-hydroxyacyl-[acyl-carrier protein] | intracellular | 1.1.1.100 | MetaCyc_GHCL_560_MONOMER | -
MNXR19611_i | H2O + a trans-2-enoyl-[acyl-carrier protein] ⇌ a (3R)-3-hydroxyacyl-[acyl-carrier protein] | intracellular | 4.2.1.59 | MetaCyc_GHCL_563_MONOMER | -
MNXR21506_i | H(+) + a 3-oxo-glutaryl-[acp] methyl ester + NADPH ⇌ a 3R-hydroxyglutaryl-[acp] methyl ester + NADP(+) | intracellular | 1.1.1.100 | - | -
MNXR62989_i | H(+) + NADPH + 3-oxo-docosapentaenoyl-CoA ⇌ NADP(+) + 3-hydroxy-docosapentaenoyl-CoA | intracellular | 1.1.1.100 | MetaCyc_GHCL_560_MONOMER | -
MNXR1262_i | H(+) + cobalt-precorrin-6A + NADPH ⇌ cobalt-precorrin-6B + NADP(+) | intracellular | - | MetaCyc_GHCL_1421_MONOMER | -
MNXR17541_i | H(+) + S-adenosyl-L-homocysteine + cobalt-precorrin-7 ⇌ S-adenosyl-L-methionine + cobalt-precorrin-6B | intracellular | 2.1.1.- | MetaCyc_GHCL_1421_MONOMER | -
MNXR9218_i | 2 H(+) + S-adenosyl-L-homocysteine + cobalt-precorrin-6A ⇌ S-adenosyl-L-methionine + cobalt-precorrin-5B | intracellular | 2.1.1.195 | MetaCyc_GHCL_1416_MONOMER | -
MNXR9226_i | H2O + cobalt-precorrin-5A ⇌ H(+) + cobalt-precorrin-5B + acetaldehyde | intracellular | 3.7.1.12 | MetaCyc_GHCL_1419_MONOMER | -
MNXR1047_i | 2 H2O + acetaldehyde ⇌ hydrogen peroxide + ethanol | intracellular | 1.11.1.6 | MetaCyc_GHCL_937_MONOMER | -
MNXR19333_i | nitroethane + dioxygen ⇌ nitrite + acetaldehyde + MNXM9214_i | intracellular | 1.13.12.16 | MetaCyc_GHCL_3167_MONOMER | -
MNXR8202_i: fluoroacetaldehyde:L-threonine aldehydetransferase | 4-fluoro-L-threonine zwitterion + acetaldehyde ⇌ L-threonine zwitterion + fluoroacetaldehyde | intracellular | 2.2.1.8 | - | -
MNXR37815_i | H(+) + S-adenosyl-L-homocysteine + cobalt-precorrin-3 ⇌ S-adenosyl-L-methionine + cobalt-precorrin-2 | intracellular | 2.1.1.151 | MetaCyc_GHCL_1417_MONOMER | -
MNXR5475_i: S-adenosyl-L-methionine:uroporphyrinogen-III C-methyltransferase | H(+) + S-adenosyl-L-homocysteine + precorrin-1(8-) ⇌ S-adenosyl-L-methionine + uroporphyrinogen III(8-) | intracellular | 2.1.1.107 | MetaCyc_GHCL_1411_MONOMER or MetaCyc_GHCL_1825_MONOMER | -
MNXR24845_i | S-adenosyl-L-homocysteine + N7-methylguanine46 in tRNA ⇌ guanine46 in tRNA + S-adenosyl-L-methionine | intracellular | 2.1.1.33 | MetaCyc_GHCL_3991_MONOMER | -
MNXR49698_i | S-adenosyl-L-homocysteine + a methylated methyl acceptor ⇌ S-adenosyl-L-methionine + a demethylated methyl acceptor | intracellular | 2.1.1.- | - | -
MNXR37817_i | S-adenosyl-L-homocysteine + cobalt-precorrin-5A ⇌ S-adenosyl-L-methionine + cobalt-precorrin-4 | intracellular | 2.1.1.133 | MetaCyc_GHCL_1418_MONOMER | -
MNXR37816_i | H(+) + S-adenosyl-L-methionine + cobalt-precorrin-3 ⇌ S-adenosyl-L-homocysteine + cobalt-precorrin-4 | intracellular | 2.1.1.131 | MetaCyc_GHCL_1420_MONOMER | -
MNXR6043_i | S-adenosyl-L-homocysteine + precorrin-2(7-) ⇌ S-adenosyl-L-methionine + precorrin-1(8-) | intracellular | 2.1.1.107 | MetaCyc_GHCL_1529_MONOMER or MetaCyc_GHCL_3984_MONOMER | -
MNXR20781_i | S-adenosyl-L-methionine + an inactive ribonucleoside triphosphate reductase ⇌ an active ribonucleoside triphosphate reductase + 5'-deoxyadenosine + L-methionine zwitterion | intracellular | 1.97.1.- | MetaCyc_GHCL_3102_MONOMER or MetaCyc_GHCL_3968_MONOMER | -
MNXR49917_i | S-adenosyl-L-methionine + a reduced flavodoxin + a [formate C acetyltransferase]-glycine ⇌ a [formate C acetyltransferase]-glycin -2-yl radical + a flavodoxin semiquinone + 5'-deoxyadenosine + L-methionine zwitterion | intracellular | 1.97.1.4 | MetaCyc_GHCL_1216_MONOMER or MetaCyc_GHCL_1460_MONOMER or MetaCyc_GHCL_2863_MONOMER | -
MNXR57577_i | 3 H(+) + 5'-deoxyadenosine + formate + L-methionine zwitterion + 4-amino-2-methyl-5-phosphonatomethylpyrimidine(2-) + carbon monoxide ⇌ S-adenosyl-L-methionine + 5-amino-1-(5-phosphonato-D-ribosyl)imidazol-3-ium | intracellular | 4.1.99.17 | - | -
MNXR19339_i | S-adenosyl-L-homocysteine + a protein c-terminal s-farnesyl-l-cysteine methyl ester ⇌ S-adenosyl-L-methionine + a protein c-terminal S-farnesyl-L-cysteine | intracellular | 2.1.1.100 | MetaCyc_GHCL_1474_MONOMER | -
MNXR36765_i | 2 H(+) + precorrin-4(8-) + S-adenosyl-L-homocysteine ⇌ S-adenosyl-L-methionine + precorrin-3B | intracellular | 2.1.1.131 | MetaCyc_GHCL_1420_MONOMER | -
MNXR4115_i | H(+) + precorrin-3A(7-) + S-adenosyl-L-homocysteine ⇌ S-adenosyl-L-methionine + precorrin-2(7-) | intracellular | 2.1.1.130 | MetaCyc_GHCL_1417_MONOMER | -
MNXR1632_i | H(+) + S-adenosyl-L-homocysteine + ubiquinol-8 ⇌ S-adenosyl-L-methionine + 3-demethylubiquinol-8 | intracellular | 2.1.1.64 | MetaCyc_GHCL_1444_MONOMER or MetaCyc_GHCL_3291_MONOMER | -
MNXR59168_i: S-adenosyl-L-methionine:tRNA 5-methylaminomethyl-2-thiouridine methyltransferase | H(+) + S-adenosyl-L-homocysteine + tRNA containing 5-methylaminomethyl-2-thiouridylate ⇌ S-adenosyl-L-methionine + a tRNA containing 5-aminomethyl-2-thiouridine | intracellular | 2.1.1.61 | MetaCyc_GHCL_2957_MONOMER | -
MNXR8095_i: S-adenosyl-L-methionine:fluoride adenosyltransferase | 5'-deoxy-5'-fluoroadenosine + L-methionine zwitterion ⇌ S-adenosyl-L-methionine + fluoride | intracellular | 2.5.1.63 | - | -
MNXR57541_i | H(+) + S-adenosyl-L-homocysteine + N1-methylguanine9 in tRNA ⇌ guanine9 in tRNA + S-adenosyl-L-methionine | intracellular | 2.1.1.221 | MetaCyc_GHCL_2445_MONOMER | -
MNXR57540_i | H(+) + S-adenosyl-L-homocysteine + N1-methylguanine37 in tRNA ⇌ guanine37 in tRNA + S-adenosyl-L-methionine | intracellular | 2.1.1.228 | MetaCyc_GHCL_2445_MONOMER | -
MNXR63596_i | thioredoxin + a protein-L-methionine-(S)-S-oxide ⇌ thioredoxin disulfide + H2O + L-methionine zwitterion | intracellular | 1.8.4.11 | MetaCyc_GHCL_1544_MONOMER | -
MNXR61744_i | H2O + a protein with N-terminal methionine ⇌ L-methionine zwitterion + a peptide | intracellular | 3.4.11.18 | MetaCyc_GHCL_3509_MONOMER or MetaCyc_GHCL_3715_MONOMER | -
MNXR585_i: O-acetyl-L-homoserine:methanethiol 3-amino-3-carboxypropyltransferase | H(+) + acetate + L-methionine zwitterion ⇌ methanethiol + O-acetyl-L-homoserine zwitterion | intracellular | 2.5.1.49, 4.2.99.10 | MetaCyc_GHCL_10_MONOMER or MetaCyc_GHCL_2802_MONOMER | -
RXN-14007 | 1-methylthio-xylulose 5-phosphate: C6H11O7PS + 2 H(+) ⇌ 1-deoxy-D-xylulose 5-phosphate(2-) + methanethiol | intracellular | - | - | -
MNXR17318_i: R07464 | 4-methyl-5-(2-phosphonatooxyethyl)thiazole(2-) ⇌ C15815 + 1-deoxy-D-xylulose 5-phosphate(2-) + L-tyrosine zwitterion | intracellular | - | Cphy_2082 | -
MNXR61742_i | protein polypeptide chain ⇌ a peptide | intracellular | 3.4.11.15, 3.4.11.20, 3.4.11.21, 3.4.11.3, 3.4.11.6, 3.4.18.1, 3.4.21.-, 3.4.21.1, 3.4.21.10, 3.4.21.100, 3.4.21.102, 3.4.21.103, 3.4.21.106, 3.4.21.107, 3.4.21.108, 3.4.21.109, 3.4.21.112, 3.4.21.117, 3.4.21.118, 3.4.21.12, 3.4.21.19, 3.4.21.2, 3.4.21.20, 3.4.21.25, 3.4.21.26, 3.4.21.3, 3.4.21.34, 3.4.21.35, 3.4.21.36, 3.4.21.37, 3.4.21.39, 3.4.21.4, 3.4.21.48, 3.4.21.49, 3.4.21.50, 3.4.21.53, 3.4.21.57, 3.4.21.59, 3.4.21.61, 3.4.21.62, 3.4.21.63, 3.4.21.64, 3.4.21.65, 3.4.21.66, 3.4.21.67, 3.4.21.70, 3.4.21.71, 3.4.21.76, 3.4.21.78, 3.4.21.79, 3.4.21.80, 3.4.21.81, 3.4.21.82, 3.4.21.90, 3.4.21.91, 3.4.21.92, 3.4.21.93, 3.4.21.94, 3.4.21.96, 3.4.21.97, 3.4.21.99, 3.4.22.1, 3.4.22.10, 3.4.22.15, 3.4.22.16, 3.4.22.2, 3.4.22.25, 3.4.22.27, 3.4.22.3, 3.4.22.30, 3.4.22.31, 3.4.22.32, 3.4.22.33, 3.4.22.34, 3.4.22.35, 3.4.22.37, 3.4.22.38, 3.4.22.39, 3.4.22.41, 3.4.22.42, 3.4.22.43, 3.4.22.44, 3.4.22.46, 3.4.22.47, 3.4.22.48, 3.4.22.50, 3.4.22.51, 3.4.22.52, 3.4.22.6, 3.4.22.67, 3.4.22.7, 3.4.22.8, 3.4.23.1, 3.4.23.12, 3.4.23.16, 3.4.23.18, 3.4.23.19, 3.4.23.2, 3.4.23.20, 3.4.23.21, 3.4.23.22, 3.4.23.23, 3.4.23.24, 3.4.23.25, 3.4.23.26, 3.4.23.28, 3.4.23.29, 3.4.23.3, 3.4.23.30, 3.4.23.31, 3.4.23.32, 3.4.23.34, 3.4.23.40, 3.4.23.41, 3.4.23.42, 3.4.23.44, 3.4.23.47, 3.4.23.49, 3.4.23.5, 3.4.24.1, 3.4.24.11, 3.4.24.12, 3.4.24.15, 3.4.24.17, 3.4.24.18, 3.4.24.20, 3.4.24.21, 3.4.24.22, 3.4.24.23, 3.4.24.24, 3.4.24.25, 3.4.24.26, 3.4.24.27, 3.4.24.28, 3.4.24.29, 3.4.24.30, 3.4.24.31, 3.4.24.33, 3.4.24.34, 3.4.24.35, 3.4.24.36, 3.4.24.37, 3.4.24.38, 3.4.24.39, 3.4.24.40, 3.4.24.41, 3.4.24.42, 3.4.24.43, 3.4.24.44, 3.4.24.45, 3.4.24.46, 3.4.24.47, 3.4.24.48, 3.4.24.49, 3.4.24.50, 3.4.24.51, 3.4.24.52, 3.4.24.53, 3.4.24.54, 3.4.24.6, 3.4.24.60, 3.4.24.61, 3.4.24.62, 3.4.24.63, 3.4.24.65, 3.4.24.66, 3.4.24.67, 3.4.24.69, 3.4.24.72, 3.4.24.73, 3.4.24.74, 3.4.24.78, 3.4.24.81, 3.4.24.83, 3.4.24.85, 3.4.25.1, 5.3.4.1 | MetaCyc_GHCL_2357_MONOMER or MetaCyc_GHCL_420_MONOMER or MetaCyc_GHCL_1015_MONOMER or MetaCyc_GHCL_3676_MONOMER or MetaCyc_GHCL_422_MONOMER or MetaCyc_GHCL_35_MONOMER | -
MNXR61739_i | H2O + a peptide ⇌ an L-amino acid + a peptide | intracellular | 3.4.11.1, 3.4.11.14, 3.4.11.16, 3.4.11.9, 3.4.16.5, 3.4.17.1, 3.4.17.18, 3.4.17.19 | MetaCyc_GHCL_3093_MONOMER or MetaCyc_GHCL_3218_MONOMER or MetaCyc_GHCL_3542_MONOMER or MetaCyc_GHCL_2225_MONOMER or MetaCyc_GHCL_802_MONOMER | -